A KEGG organism pathway
Organism: Vibrio sp. STUT-A16 (Prokaryotes > Bacteria > other Gammaproteobacteria > Vibrio)
Projected from a reference pathway through KEGG orthologs, so not all of it need apply to this organism.
Only part of this genome's gene assignments is listed here.

Reaction sequence 1
1) Chorismate <=> Isochorismate (R01717, EC 5.4.4.2). Catalysed by menaquinone-specific isochorismate synthase: VspSTUT16_22090.
2) Isochorismate => 2-Succinyl-5-enolpyruvyl-6-hydroxy-3-cyclohexene-1-carboxylate. Isochorismate + 2-Oxoglutarate <=> 2-Succinyl-5-enolpyruvyl-6-hydroxy-3-cyclohexene-1-carboxylate + CO2 (R08165, EC 2.2.1.9). Catalysed by 2-succinyl-5-enolpyruvyl-6-hydroxy-3-cyclohexene-1-carboxylate synthase: menD (VspSTUT16_22080).
3) 2-Succinyl-5-enolpyruvyl-6-hydroxy-3-cyclohexene-1-carboxylate => (1R,6R)-6-Hydroxy-2-succinylcyclohexa-2,4-diene-1-carboxylate. 2-Succinyl-5-enolpyruvyl-6-hydroxy-3-cyclohexene-1-carboxylate <=> (1R,6R)-6-Hydroxy-2-succinylcyclohexa-2,4-diene-1-carboxylate + Pyruvate (R08166, EC 4.2.99.20). Catalysed by 2-succinyl-6-hydroxy-2,4-cyclohexadiene-1-carboxylate synthase: menH (VspSTUT16_22070).
4) (1R,6R)-6-Hydroxy-2-succinylcyclohexa-2,4-diene-1-carboxylate => 2-Succinylbenzoate. 2-Succinylbenzoate + H2O <=> (1R,6R)-6-Hydroxy-2-succinylcyclohexa-2,4-diene-1-carboxylate (R04031, EC 4.2.1.113). Catalysed by o-succinylbenzoate synthase: menC (VspSTUT16_22050).
5) 2-Succinylbenzoate => 2-Succinylbenzoyl-CoA. ATP + 2-Succinylbenzoate + CoA <=> AMP + Diphosphate + 2-Succinylbenzoyl-CoA (R04030, EC 6.2.1.26). Catalysed by o-succinylbenzoate---CoA ligase: VspSTUT16_22040.
6) 2-Succinylbenzoyl-CoA <=> 1,4-Dihydroxy-2-naphthoyl-CoA. 2-Succinylbenzoyl-CoA <=> 1,4-Dihydroxy-2-naphthoyl-CoA + H2O (R07263, EC 4.1.3.36). Catalysed by naphthoate synthase: menB (VspSTUT16_22060).
7) 1,4-Dihydroxy-2-naphthoyl-CoA => 1,4-Dihydroxy-2-naphthoate. 1,4-Dihydroxy-2-naphthoyl-CoA + H2O <=> 1,4-Dihydroxy-2-naphthoate + CoA (R07262, EC 3.1.2.28). Catalysed by 1,4-dihydroxy-2-naphthoyl-CoA hydrolase: VspSTUT16_31980.
8) 1,4-Dihydroxy-2-naphthoate + all-trans-Polyprenyl diphosphate => Demethylmenaquinol. all-trans-Polyprenyl diphosphate + 1,4-Dihydroxy-2-naphthoate <=> Demethylmenaquinol + Diphosphate + CO2 (R10757, EC 2.5.1.74). Catalysed by 1,4-dihydroxy-2-naphthoate polyprenyltransferase: menA (VspSTUT16_28290).
9) Demethylmenaquinol => Menaquinol. Demethylmenaquinol + S-Adenosyl-L-methionine <=> Menaquinol + S-Adenosyl-L-homocysteine (R09736, EC 2.1.1.163). Catalysed by demethylmenaquinone methyltransferase / 2-methoxy-6-polyprenyl-1,4-benzoquinol methylase: ubiE (VspSTUT16_30080).

Reaction sequence 2 (genes listed for only part of it)
1) Chorismate <=> 4-Hydroxybenzoate. 4-Hydroxybenzoate + Pyruvate <=> Chorismate (R01302, EC 4.1.3.40). Catalysed by chorismate lyase: ubiC (VspSTUT16_00930).
2) 4-Hydroxybenzoate + all-trans-Polyprenyl diphosphate => 4-Hydroxy-3-polyprenylbenzoate. all-trans-Polyprenyl diphosphate + 4-Hydroxybenzoate <=> 4-Hydroxy-3-polyprenylbenzoate + Diphosphate (R05000, EC 2.5.1.39). Catalysed by 4-hydroxybenzoate polyprenyltransferase: ubiA (VspSTUT16_00940).
3) 4-Hydroxy-3-polyprenylbenzoate => 2-Polyprenylphenol. 2-Polyprenylphenol + CO2 <=> 4-Hydroxy-3-polyprenylbenzoate (R04985, EC 4.1.1.98). Catalysed by 4-hydroxy-3-polyprenylbenzoate decarboxylase: ubiD (VspSTUT16_00520); flavin prenyltransferase: ubiX (VspSTUT16_27680).
4) 2-Polyprenylphenol => 2-Polyprenyl-6-hydroxyphenol. Reaction R08768.
5) 2-Polyprenyl-6-hydroxyphenol => 2-Polyprenyl-6-methoxyphenol. 2-Polyprenyl-6-hydroxyphenol + S-Adenosyl-L-methionine <=> 2-Polyprenyl-6-methoxyphenol + S-Adenosyl-L-homocysteine (R08769, EC 2.1.1.222). Catalysed by 2-polyprenyl-6-hydroxyphenyl methylase / 3-demethylubiquinone-9 3-methyltransferase: ubiG (VspSTUT16_11490).
6) 2-Polyprenyl-6-methoxyphenol => 2-Methoxy-6-all-trans-polyprenyl-1,4-benzoquinol. 2-Polyprenyl-6-methoxyphenol + Oxygen <=> 2-Methoxy-6-all-trans-polyprenyl-1,4-benzoquinol + H2O (R12658, EC 1.14.13.-). Catalysed by 2-octaprenyl-6-methoxyphenol hydroxylase: VspSTUT16_04380.
7) 2-Methoxy-6-all-trans-polyprenyl-1,4-benzoquinol => 5-Methoxy-2-methyl-3-(all-trans-polyprenyl)benzene-1,4-diol. S-Adenosyl-L-methionine + 2-Methoxy-6-all-trans-polyprenyl-1,4-benzoquinol <=> S-Adenosyl-L-homocysteine + 5-Methoxy-2-methyl-3-(all-trans-polyprenyl)benzene-1,4-diol (R09737, EC 2.1.1.201). Catalysed by demethylmenaquinone methyltransferase / 2-methoxy-6-polyprenyl-1,4-benzoquinol methylase: ubiE.
8) 5-Methoxy-2-methyl-3-(all-trans-polyprenyl)benzene-1,4-diol => 3-Demethylubiquinol. Reaction R12067.
9) 3-Demethylubiquinol => Ubiquinol. S-Adenosyl-L-methionine + 3-Demethylubiquinol <=> S-Adenosyl-L-homocysteine + Ubiquinol (R12657, EC 2.1.1.64). Catalysed by 2-polyprenyl-6-hydroxyphenyl methylase / 3-demethylubiquinone-9 3-methyltransferase: ubiG.

Further reactions
2-Polyprenyl-6-methoxyphenol + Oxygen <=> 2-Polyprenyl-6-methoxy-1,4-benzoquinone + H2O (R08773, EC 1.14.13.-). Catalysed by 2-octaprenyl-6-methoxyphenol hydroxylase: VspSTUT16_04380.
2-Polyprenyl-6-methoxy-1,4-benzoquinone + S-Adenosyl-L-methionine <=> 2-Polyprenyl-3-methyl-6-methoxy-1,4-benzoquinone + S-Adenosyl-L-homocysteine (R08774). Catalysed by demethylmenaquinone methyltransferase / 2-methoxy-6-polyprenyl-1,4-benzoquinol methylase: ubiE.

The pathway described above: Ubiquinone and other terpenoid-quinone biosynthesis - Vibrio sp. STUT-A16
KEGG pathway vis00130
Class: Metabolism > Metabolism of cofactors and vitamins

Modules complete in this genome
Menaquinone biosynthesis, chorismate (+ polyprenyl-PP) => menaquinol (M00116)
Ubiquinone biosynthesis, prokaryotes, chorismate (+ polyprenyl-PP) => ubiquinol (M00117)
